Folate Metabolism in an organism or community that the file does not name
Subsystem of iCZ843_M_2 (abzuniga22/gem3), a genome-scale metabolic model of an organism or community that the file does not name. It holds 6 reactions and 5 genes.
The model file names no subsystems; reactions are grouped by the subsystem or pathway that their identifiers have in BiGG, VMH, KEGG or MetaCyc, so a group may be only a fragment of its pathway.

1. 2-Amino-4-hydroxy-6-(erythro-1,2,3-trihydroxypropyl) dihydropteridine triphosphate phosphohydrolase (alkaline optimum), EC 3.1.3.1
   2-Amino-4-hydroxy-6-(erythro-1,2,3-trihydroxypropyl)dihydropteridinetriphosphate + 3 H2O → 2-Amino-4-hydroxy-6-(D-erythro-1,2,3-trihydroxypropyl)-7,8-dihydropteridine + H+ + 3 Phosphate  (cytoplasm)
   Genes: maker_Scaffold_37-snap-gene-0.50

2. ATP:2-amino-4-hydroxy-6-hydroxymethyl-7,8-dihydropteridine 6'-pyrophosphotransferase
   2-Amino-4-hydroxy-6-hydroxymethyl-7,8-dihydropteridine + ATP → 2-Amino-7,8-dihydro-4-hydroxy-6-(diphosphooxymethyl)pteridine + AMP  (cytoplasm)
   Genes: GL433872.1.18

3. 2-Amino-4-hydroxy-6-hydroxymethyl-7,8-dihydropteridine-diphosphate:4-aminobenzoate 2-amino-4-hydroxydihydropteridine-6-methenyltransferase, EC 2.5.1.15
   2-Amino-7,8-dihydro-4-hydroxy-6-(diphosphooxymethyl)pteridine + 4-Aminobenzoate → Dihydropteroate + H+ + Diphosphate  (cytoplasm)

4. Tetrahydrofolate:L-glutamate gamma-ligase (ADP-forming), EC 6.3.2.17
   ATP + L-Glutamate + 5,6,7,8-Tetrahydrofolate → ADP + Phosphate + Tetrahydrofolyl-[Glu](2)  (cytoplasm)
   Genes: (maker_Scaffold_2187-snap-gene-0.47) or (genemark_Scaffold_89-abinit-gene-0.34)

5. Formate--tetrahydrofolate ligase
   ATP + Formate + 5,6,7,8-Tetrahydrofolate → 10-Formyltetrahydrofolate + ADP + Phosphate  (cytoplasm)

6. Folate reductase, EC 1.5.1.3
   Folate + H+ + NADPH → 7,8-Dihydrofolate + NADP+  (cytoplasm)
   Genes: maker_Scaffold_2594-augustus-gene-0.16

Genes: maker_Scaffold_37-snap-gene-0.50, GL433872.1.18, maker_Scaffold_2187-snap-gene-0.47, genemark_Scaffold_89-abinit-gene-0.34, maker_Scaffold_2594-augustus-gene-0.16